# De Novo Triacylglycerol Biosynthesis TG(20:4(5Z,8Z,11Z,14Z)/20:3(8Z,11Z,14Z)/18:3(9Z,12Z,15Z)) (SMP0141615)

Organism: Mus musculus
Category: Metabolite Pathway / Metabolic

## Reactions among these elements
1. Dihydroxyacetone phosphate + NADH => Glycerol 3-phosphate + NAD; catalysed by Glycerol-3-phosphate dehydrogenase [NAD(+)], cytoplasmic (Gpd1)
2. Arachidonyl-CoA + Glycerol 3-phosphate => Coenzyme A + LysoPA(20:4(5Z,8Z,11Z,14Z)/0:0); catalysed by Glycerol-3-phosphate acyltransferase (Gpam)
3. LysoPA(20:4(5Z,8Z,11Z,14Z)/0:0) + Dihomo-γ-Linolenoyl-CoA => Coenzyme A + PA(20:4(5Z,8Z,11Z,14Z)/20:3(8Z,11Z,14Z)); catalysed by 1-Acyl-sn-glycerol-3-phosphate acyltransferase
4. PA(20:4(5Z,8Z,11Z,14Z)/20:3(8Z,11Z,14Z)) + Water => DG(20:4(5Z,8Z,11Z,14Z)/20:3(8Z,11Z,14Z)/0:0) + Phosphate; catalysed by Phosphatidate phosphatase
5. DG(20:4(5Z,8Z,11Z,14Z)/20:3(8Z,11Z,14Z)/0:0) + α-Linolenoyl-CoA => TG(20:4(5Z,8Z,11Z,14Z)/20:3(8Z,11Z,14Z)/18:3(9Z,12Z,15Z)) + Coenzyme A; catalysed by Diacylglycerol O-acyltransferase

## Proteins
Glycerol-3-phosphate dehydrogenase [NAD(+)], cytoplasmic (Gpd1, P13707); Glycerol-3-phosphate dehydrogenase [NAD(+)], cytoplasmic (Gpd1, Q5DTS5); Glycerol-3-phosphate acyltransferase; 1-acyl-sn-glycerol-3-phosphate acyltransferase

## Genes in the diagram
Gpam, Agpat1, Lpin1, Dgat1

## Metabolites
Arachidonyl-CoA; Coenzyme A; DG(20:4(5Z,8Z,11Z,14Z)/20:3(8Z,11Z,14Z)/0:0); Dihomo-γ-Linolenoyl-CoA; Dihydroxyacetone phosphate; Glycerol 3-phosphate; Hydrogen Ion; LysoPA(20:4(5Z,8Z,11Z,14Z)/0:0); NAD; NADH; PA(20:4(5Z,8Z,11Z,14Z)/20:3(8Z,11Z,14Z)); Phosphate; TG(20:4(5Z,8Z,11Z,14Z)/20:3(8Z,11Z,14Z)/18:3(9Z,12Z,15Z)); Water; α-Linolenoyl-CoA

## Summary
A triglyceride (TG, triacylglycerol, TAG, or triacylglyceride) is an ester derived from glycerol and three fatty acids. Triglycerides are the main constituents of body fat in humans and other animals, as well as vegetable fat. They are also present in the blood to enable the bidirectional transference of adipose fat and blood glucose from the liver, and are a major component of human skin oils. (Wikipedia) De novo biosynthesis of triglycerides is also known as the phosphatidic acid pathway, and it is mainly associated with the liver and adipose tissue. All membrane-localized enzymes are coloured dark green in the image. First, dihydroxyacetone phosphate (or glycerone phosphate) from glycolysis is used by the cytosolic enzyme glycerol-3-phosphate dehydrogenase [NAD(+)] to synthesize sn-glycerol 3-phosphate. Second, the mitochondrial outer membrane enzyme glycerol-3-phosphate acyltransferase esterifies an acyl-group to the sn-1 position of sn-glycerol 3-phosphate to form 1-acyl-sn-glycerol 3-phosphate (lysophosphatidic acid or LPA). The next three steps are localized to the endoplasmic reticulum membrane. The enzyme 1-acyl-sn-glycerol-3-phosphate acyltransferase converts LPA into phosphatidic acid (1,2-diacyl-sn-glycerol 3-phosphate) by esterifying an acyl-group to the sn-2 position of the glycerol backbone. Next, magnesium-dependent phosphatidate phosphatase catalyzes the conversion of phosphatidic acid into diacylglycerol. Last, the enzyme diacylglycerol O-acyltransferase synthesizes triacylglycerol from diacylglycerol and a fatty acyl-CoA.

## References
PMID 3027100, PMID 3755721, PMID 3015943, PMID 1721057, PMID 16682971, PMID 16141072, PMID 9299423, PMID 14656967, PMID 15367102, PMID 11792863, PMID 11138012, PMID 9789033